879307.3 (emmamglass/bacterialvaginosis_interactions): genome-scale metabolic model of Gardnerella vaginalis 315-A
File 879307.3.sbml in the GitHub repository emmamglass/bacterialvaginosis_interactions.

The model has 824 reactions, 896 metabolites and 423 genes. Metabolites by compartment: cytosol 785, extracellular 111.
The model file names no subsystems; reactions are grouped by the subsystem or pathway that their identifiers have in BiGG, VMH, KEGG or MetaCyc, so a group may be only a fragment of its pathway.

Subsystems (reactions, genes):
- Exchange and demand reactions: 112, 0
- Reactions with no subsystem: 89, 49
- Transport: 65, 0
- Purine metabolism: 60, 53
- Pyrimidine metabolism: 34, 33
- Fatty acid biosynthesis: 33, 6
- Metabolism of xenobiotics by cytochrome P450: 20, 2
- Glycolysis / Gluconeogenesis: 18, 29
- Pentose phosphate pathway: 16, 23
- Cysteine and methionine metabolism: 15, 17
- Arginine and proline metabolism: 15, 12
- Phenylalanine, tyrosine and tryptophan biosynthesis: 14, 13
- One carbon pool by folate: 14, 9
- Amino sugar and nucleotide sugar metabolism: 13, 13
- Starch and sucrose metabolism: 13, 19
- Glycine, serine and threonine metabolism: 12, 12
- Nicotinate and nicotinamide metabolism: 12, 13
- Pantothenate and CoA biosynthesis: 11, 6
- Biosynthesis of unsaturated fatty acids: 11, 2
- Porphyrin and chlorophyll metabolism: 10, 11
- Alanine, aspartate and glutamate metabolism: 9, 13
- Terpenoid backbone biosynthesis: 9, 6
- Thiamine metabolism: 8, 7
- Fructose and mannose metabolism: 8, 8
- Pentose and glucuronate interconversions: 8, 8
- Peptidoglycan biosynthesis: 8, 6
- Folate biosynthesis: 8, 5
- Ubiquinone and other terpenoid-quinone biosynthesis: 7, 4
- Glycerophospholipid metabolism: 7, 6
- Sphingolipid metabolism: 6, 7
- Streptomycin biosynthesis: 6, 10
- Drug metabolism - other enzymes: 6, 5
- Glycerolipid metabolism: 6, 7
- Galactose metabolism: 6, 17
- Phenylalanine metabolism: 6, 10
- Tyrosine metabolism: 5, 5
- Propanoate metabolism: 5, 6
- Selenocompound metabolism: 4, 11
- Valine, leucine and isoleucine degradation: 4, 3
- Aminobenzoate degradation: 4, 4
- Drug metabolism - cytochrome P450: 4, 2
- Pyruvate metabolism: 4, 4
- Riboflavin metabolism: 4, 3
- D-Glutamine and D-glutamate metabolism: 3, 5
- Nitrogen metabolism: 3, 5
- Taurine and hypotaurine metabolism: 3, 2
- Vitamin B6 metabolism: 3, 2
- Lysine biosynthesis: 3, 6
- Valine, leucine and isoleucine biosynthesis: 3, 3
- Glyoxylate and dicarboxylate metabolism: 3, 4
- Chloroalkane and chloroalkene degradation: 3, 3
- Carbon fixation in photosynthetic organisms: 3, 4
- D-Alanine metabolism: 2, 5
- molybdenum cofactor biosynthesis: 2, 4
- Aminoacyl-tRNA biosynthesis: 2, 4
- Cyanoamino acid metabolism: 2, 2
- Inositol phosphate metabolism: 2, 1
- Citrate cycle (TCA cycle): 2, 3
- Naphthalene degradation: 2, 2
- Fatty Acid Degradation: 2, 3
- Butanoate metabolism: 2, 2
- Fatty acid elongation: 2, 2
- Tryptophan metabolism: 2, 3
- Methane metabolism: 2, 2
- Biotin metabolism: 2, 2
- Glutathione metabolism: 2, 1
- archaetidylserine and archaetidylethanolamine biosynthesis: 2, 0
- Carotenoid biosynthesis: 2, 0
- pyoverdine I biosynthesis: 2, 0
- hypotaurine degradation: 2, 0
- Steroid hormone biosynthesis: 1, 1
- Phenylpropanoid biosynthesis: 1, 2
- Chlorocyclohexane and chlorobenzene degradation: 1, 1
- Sulfur metabolism: 1, 1
- superpathway of seleno-compound metabolism: 1, 2
- Glycosphingolipid biosynthesis - ganglio series: 1, 4
- lactose degradation II: 1, 4
- ribose phosphorylation: 1, 1
- Styrene degradation: 1, 2
- Retinol metabolism: 1, 1
- S-methyl-5'-thioadenosine degradation III: 1, 1
- base-degraded thiamine salvage: 1, 1
- Synthesis and degradation of ketone bodies: 1, 1
- glycerol degradation V: 1, 1
- Butirosin and neomycin biosynthesis: 1, 1
- cyanate degradation: 1, 1
- Limonene and pinene degradation: 1, 1
- Caprolactam degradation: 1, 1
- Biosynthesis of ansamycins: 1, 2
- enterobacterial common antigen biosynthesis: 1, 1
- Histidine metabolism: 1, 1
- Ascorbate and aldarate metabolism: 1, 1
- phenazine-1-carboxylate biosynthesis: 1, 1
- cellulose degradation I (cellulosome): 1, 0
- beta-Alanine metabolism: 1, 0
- superpathway of ergosterol biosynthesis I: 1, 0
- indole-3-acetate degradation: 1, 0
- poly(ribitol phosphate) wall teichoic acid biosynthesis I (B. subtilis): 1, 0
- assimilatory sulfate reduction II: 1, 0
- L-methionine biosynthesis IV (archaea): 1, 0
- iron reduction and absorption: 1, 0
- hydrogen production I: 1, 0

Biomass reaction Biomass Reaction: 0.4 Protein biosynthesis + 0.15 RNA transcription + 0.05 DNA replication + 0.05 Lipid + 0.2 Cell Wall polymer + 0.2 Cofactor Pool + 20 H2O + 20 ATP => Biomass + 20 ADP + 20 Phosphate